Pathway: mRNA surveillance pathway - Sulfolobus acidocaldarius N8
KEGG pathway sacn03015
Organism: Sulfolobus acidocaldarius N8 (Prokaryotes > Archaea > Thermoproteota > Sulfolobus)
Genes are placed on KEGG's reference pathway by orthology. The organism may not use every step.
Only part of this genome's gene assignments is listed here.
Class: Genetic Information Processing > Translation

[Genes]
* SacN8_04845: peptide chain release factor 1 [K03265]
* SacN8_00335: hypothetical protein [K06965]
